EMBL GEMs Lactobacillus rhamnosus GG GG ATCC 53103: Alternate Carbon Metabolism
Organism: Lactobacillus rhamnosus GG GG ATCC 53103
79 reactions and 74 genes.
The model file names no subsystems; reactions are grouped by the subsystem or pathway that their identifiers have in BiGG, VMH, KEGG or MetaCyc, so a group may be only a fragment of its pathway.

1. S-Propane-1,2-diol facilitated transport (12PPDt)
   (S)-Propane-1,2-diol [extracellular space] <=> (S)-Propane-1,2-diol [cytosol]

2. 5-dehydro-D-gluconate reductase (5DGLCNR), EC 1.1.1.69
   5-Dehydro-D-gluconate + H+ + NADPH <=> D-Gluconate + NADP+  (cytosol)
   Genes: WP_014569164.1

3. Gluconokinase (GNK), EC 2.7.1.12
   ATP + D-Gluconate => 6-Phospho-D-gluconate + ADP + H+  (cytosol)
   Genes: WP_014568996.1

4. Arbutin 6-phosphate glucohydrolase (AB6PGH), EC 3.2.1.86
   Arbutin 6-phosphate + H2O => D-Glucose 6-phosphate + Hydroquinone  (cytosol)
   Genes: WP_005687414.1

5. Phosphoglucomutase (PGMT), EC 5.4.2.5
   D-Glucose 1-phosphate <=> D-Glucose 6-phosphate  (cytosol)
   Genes: WP_014569394.1 or WP_014569577.1

6. Alpha,alpha-trehalose-phosphate synthase (UDP-forming) (TRE6PS), EC 2.4.1.15
   D-Glucose 6-phosphate + UDPglucose => H+ + Alpha,alpha'-Trehalose 6-phosphate + UDP  (cytosol)

7. Trehalose-6-phosphate hydrolase (TRE6PH), EC 3.2.1.93
   H2O + Alpha,alpha'-Trehalose 6-phosphate => D-Glucose 6-phosphate + D-Glucose  (cytosol)
   Genes: WP_014569198.1 or WP_014569906.1 or WP_014570165.1

8. N-acetylmuramate 6-phosphate hydrolase (ACM6PH), EC 4.2.1.126
   N-acetylmuramate 6-phosphate + H2O => N-Acetyl-D-glucosamine 6-phosphate + D-Lactate  (cytosol)
   Genes: WP_005687044.1

9. N-acetylglucosamine-6-phosphate deacetylase (AGDC), EC 3.5.1.25
   N-Acetyl-D-glucosamine 6-phosphate + H2O => Acetate + D-Glucosamine 6-phosphate  (cytosol)
   Genes: nagA [WP_005685381_1]

10. Glucosamine-6-phosphate deaminase (G6PDA), EC 3.5.99.6
   D-Glucosamine 6-phosphate + H2O => D-Fructose 6-phosphate + Ammonium  (cytosol)
   Genes: WP_014569009.1 or WP_014570238.1

11. D-fructose 6-phosphate phosphatase (F6PP)
   D-Fructose 6-phosphate + H2O => D-Fructose + Phosphate  (cytosol)
   Genes: WP_014568892.1

12. Hexokinase (D-fructose:ATP) (HEX7), EC 2.7.1.4
   ATP + D-Fructose => ADP + D-Fructose 6-phosphate + H+  (cytosol)
   Genes: WP_014569066.1 or WP_014570174.1

13. Mannitol-1-phosphate 5-dehydrogenase (M1PD), EC 1.1.1.17
   D-Mannitol 1-phosphate + NAD+ <=> D-Fructose 6-phosphate + H+ + NADH  (cytosol)
   Genes: WP_005685733.1

14. Mannose-6-phosphate isomerase (MAN6PI), EC 5.3.1.8
   D-Mannose 6-phosphate <=> D-Fructose 6-phosphate  (cytosol)
   Genes: manA [WP_005687620_1]

15. N-acetylmannosamine 6-phosphate epimerase (AMANAPEr), EC 5.1.3.9
   N-Acetyl-D-mannosamine 6-phosphate <=> N-Acetyl-D-glucosamine 6-phosphate  (cytosol)

16. N-acetyl-D-mannosamine kinase (AMANK), EC 2.7.1.60
   N-Acetyl-D-mannosamine + ATP => N-Acetyl-D-mannosamine 6-phosphate + ADP + H+  (cytosol)
   Genes: hprK [WP_005684508_1]

17. L-fucose isomerase (ARABDI), EC 5.3.1.3
   D Arabinose <=> D-Ribulose  (cytosol)
   Genes: WP_005717692.1 or WP_015765033.1

18. L-ascorbate 6-phosphate lactonase (ASCBPL), EC 3.1.1.-
   L-ascorbate-6-phosphate + H2O => 3-keto-L-gulonate-6-phosphate + H+  (cytosol)
   Genes: WP_014570172.1

19. 3-keto-L-gulonate 6-phosphate decarboxylase (KG6PDC), EC 4.1.1.85
   3-keto-L-gulonate-6-phosphate + H+ => CO2 + L-Xylulose 5-phosphate  (cytosol)
   Genes: WP_005687764.1

20. L-xylulose 5-phosphate 3-epimerase (X5PL3E), EC 5.1.3.22
   L-Xylulose 5-phosphate => L-Ribulose 5-phosphate  (cytosol)
   Genes: WP_015765089.1

21. L-ribulose-phosphate 4-epimerase (RBP4E), EC 5.1.3.4
   L-Ribulose 5-phosphate <=> D-Xylulose 5-phosphate  (cytosol)
   Genes: EL173_RS14060 [WP_014571689_1]

22. 6-phospho-beta-glucosidase (BGLA1)
   H2O + 6pgg c => D-Glucose 6-phosphate + D-Glucose  (cytosol)
   Genes: WP_005687414.1

23. Deoxyribokinase (DRBK), EC 2.7.1.15
   ATP + Deoxyribose => 2-Deoxy-D-ribose 5-phosphate + ADP + H+  (cytosol)
   Genes: WP_014569041.1

24. Deoxyribose-phosphate aldolase (DRPA), EC 4.1.2.4
   2-Deoxy-D-ribose 5-phosphate => Acetaldehyde + Glyceraldehyde 3-phosphate  (cytosol)
   Genes: WP_005687648.1

25. 2-dehydro-3-deoxy-6-phosphogalactonate aldolase (DDPGALA), EC 4.1.2.55
   2-Dehydro-3-deoxy-D-galactonate 6-phosphate <=> Glyceraldehyde 3-phosphate + Pyruvate  (cytosol)
   Genes: WP_005686535.1

26. Tagatose-bisphosphate aldolase (TGBPA), EC 4.1.2.40
   D-Tagatose 1,6-biphosphate <=> Dihydroxyacetone phosphate + Glyceraldehyde 3-phosphate  (cytosol)
   Genes: WP_014569247.1

27. L-fuculose 1-phosphate aldolase (FCLPA), EC 4.1.2.17
   L-Fuculose 1-phosphate <=> Dihydroxyacetone phosphate + L-Lactaldehyde  (cytosol)

28. Glycerol-3-phosphate dehydrogenase (NADP) (G3PD2), EC 1.1.1.94
   Glycerol 3-phosphate + NADP+ <=> Dihydroxyacetone phosphate + H+ + NADPH  (cytosol)
   Genes: WP_014569366.1

29. Rhamnulose-1-phosphate aldolase (RMPA), EC 4.1.2.19
   L-Rhamnulose 1-phosphate <=> Dihydroxyacetone phosphate + L-Lactaldehyde  (cytosol)
   Genes: WP_014569828.1

30. Lactaldehyde dehydrogenase (LCADi), EC 1.2.1.22
   H2O + L-Lactaldehyde + NAD+ => 2 H+ + L-Lactate + NADH  (cytosol)

31. Phosphopentomutase 2 (deoxyribose) (PPM2), EC 5.4.2.7
   2-Deoxy-D-ribose 1-phosphate <=> 2-Deoxy-D-ribose 5-phosphate  (cytosol)
   Genes: WP_005687644.1

32. L-fucose isomerase (FCI), EC 5.3.1.3
   L-Fucose <=> L-fuculose  (cytosol)
   Genes: WP_005717692.1

33. L-fuculokinase (FCLK), EC 2.7.1.51
   ATP + L-fuculose => ADP + L-Fuculose 1-phosphate + H+  (cytosol)

34. Beta-fructofuranosidase (FFSD), EC 3.2.1.26
   H2O + Sucrose 6-phosphate => D-Fructose + D-Glucose 6-phosphate  (cytosol)
   Genes: WP_014569908.1

35. Fructose-1-phosphate kinase (FRUK), EC 2.7.1.56
   ATP + D-Fructose 1-phosphate => ADP + D-Fructose 1,6-bisphosphate + H+  (cytosol)
   Genes: WP_014569620.1

36. Galactonate dehydratase (GALCTND), EC 4.2.1.6
   D-Galactonate => 2-Dehydro-3-deoxy-D-galactonate + H2O  (cytosol)
   Genes: WP_005686535.1 or WP_014570156.1

37. 2-dehydro-3-deoxygalactonokinase (DDGALK), EC 2.7.1.58
   2-Dehydro-3-deoxy-D-galactonate + ATP => 2-Dehydro-3-deoxy-D-galactonate 6-phosphate + ADP + H+  (cytosol)

38. Aldose-1-epimerase (GALM2pp), EC 5.1.3.3
   Beta D-Galactose => D-Galactose  (periplasm)
   Genes: EL173_RS13235 [WP_005685242_1] or WP_014569240.1

39. A-galactosidase (melibiose) (GALS3), EC 3.2.1.22
   H2O + Melibiose => D-Galactose + D-Glucose  (cytosol)
   Genes: WP_014569408.1 or WP_014569881.1

40. Galactokinase (GALKr), EC 2.7.1.6
   ATP + D-Galactose <=> ADP + Alpha-D-Galactose 1-phosphate + H+  (cytosol)
   Genes: WP_014569238.1

41. Galactitol-1-phosphate dehydrogenase (GLTPD), EC 1.1.1.251, 1.1.1.
   Galactitol 1-phosphate + NAD+ <=> H+ + NADH + D-Tagatose 6-phosphate  (cytosol)
   Genes: WP_005687935.1

42. Phosphofructokinase (PFK_2), EC 2.7.1.56
   ATP + D-Tagatose 6-phosphate => ADP + H+ + D-Tagatose 1,6-biphosphate  (cytosol)
   Genes: pfkA [WP_005686462_1] or WP_014569246.1

43. Glucuronate isomerase (D-glucuronate) (GUI1), EC 5.3.1.12
   D-Glucuronate <=> D-Fructuronate  (cytosol)

44. Mannonate oxidoreductase (MANAO), EC 1.1.1.57
   D-Mannonate + NAD+ <=> D-Fructuronate + H+ + NADH  (cytosol)
   Genes: WP_014568906.1

45. Hydroxypyruvate isomerase (HPYRI), EC 5.3.1.22
   Hydroxypyruvate <=> 2-Hydroxy-3-oxopropanoate  (cytosol)

46. Tartronate semialdehyde reductase (TRSARr), EC 1.1.1.60
   2-Hydroxy-3-oxopropanoate + H+ + NADH <=> (R)-Glycerate + NAD+  (cytosol)

47. Hydroxypyruvate reductase (NADH) (HPYRRx), EC 1.1.1.81
   H+ + Hydroxypyruvate + NADH => (R)-Glycerate + NAD+  (cytosol)
   Genes: WP_014568980.1

48. Ketoinositol reductase (INOSR)
   Myo-Inositol + NADP+ <=> H+ + NADPH + 2-Inosose  (cytosol)
   Genes: WP_005685771.1 or iolG [WP_005690025_1]

49. B-galactosidase (LACZ), EC 3.2.1.23
   H2O + Lactose => D-Galactose + D-Glucose  (cytosol)
   Genes: WP_014569105.1

50. 2-O-alpha-mannosyl-6-phosphate-D-glycerate hydrolase (MANPGH), EC 3.2.1.170
   H2O + 2(alpha-D-Mannosyl-6-phosphate)-D-glycerate => (R)-Glycerate + D-Mannose 6-phosphate  (cytosol)
   Genes: WP_014568933.1 or WP_014570159.1

51. Mannose 6-phosphate phosphatase (MN6PP)
   H2O + D-Mannose 6-phosphate => D-Mannose + Phosphate  (cytosol)
   Genes: EL173_RS04035 [WP_005714507_1] or WP_014568892.1

52. Hexokinase (D-mannose:ATP) (HEX4), EC 2.7.1.7
   ATP + D-Mannose => ADP + H+ + D-Mannose 6-phosphate  (cytosol)

53. Phosphomannomutase (PMANM), EC 5.4.2.8
   D-Mannose 1-phosphate <=> D-Mannose 6-phosphate  (cytosol)
   Genes: WP_014569367.1

54. Maltodextrin glucosidase (maltoheptaose) (MLTG5), EC 3.2.1.20
   H2O + Maltoheptaose => D-Glucose + Maltohexaose  (cytosol)
   Genes: EL173_RS10425 [WP_005692830_1] or WP_014570165.1

55. Maltodextrin glucosidase (maltohexaose) (MLTG4), EC 3.2.1.20
   H2O + Maltohexaose => D-Glucose + Maltopentaose  (cytosol)
   Genes: EL173_RS10425 [WP_005692830_1] or WP_014570165.1

56. Maltodextrin glucosidase (maltopentaose) (MLTG3), EC 3.2.1.74
   H2O + Maltopentaose => D-Glucose + Maltotetraose  (cytosol)
   Genes: EL173_RS10425 [WP_005692830_1] or WP_014570165.1

57. Maltodextrin glucosidase (maltotetraose) (MLTG2)
   H2O + Maltotetraose => D-Glucose + Maltotriose  (cytosol)
   Genes: EL173_RS10425 [WP_005692830_1] or WP_014570165.1 or WP_015764892.1

58. Maltodextrin glucosidase (maltotriose) (MLTG1), EC 3.2.1.20
   H2O + Maltotriose => D-Glucose + Maltose  (cytosol)
   Genes: EL173_RS10425 [WP_005692830_1] or WP_014570165.1 or WP_015764892.1

59. D-mannonate hydrolyase (MNNH), EC 4.2.1.8
   D-Mannonate => 2-Dehydro-3-deoxy-D-gluconate + H2O  (cytosol)
   Genes: WP_005710812.1

60. 2-dehydro-3-deoxygluconokinase (DDGLK), EC 2.7.1.45
   2-Dehydro-3-deoxy-D-gluconate + ATP => 2-Dehydro-3-deoxy-D-gluconate 6-phosphate + ADP + H+  (cytosol)
   Genes: WP_014568903.1 or WP_014568909.1

61. 2-Oxobutanoate formate lyase (OBTFL), EC 2.3.1.54
   2-Oxobutanoate + CoA => Formate + Propanoyl-CoA  (cytosol)
   Genes: pflB [WP_005687528_1] or (pflA [WP_005687526_1] and pflB [WP_005687528_1])

62. Pyruvate synthase (POR3b)
   2-Oxobutanoate + CoA + Ferredoxin (oxidized form 4:2) <=> CO2 + H+ + Propanoyl-CoA + Ferredoxin (reduced form 4:2)  (cytosol)

63. 3-methyl-2-oxobutanoate dehydrogenase (ferredoxin) (VOR2b)
   3-Methyl-2-oxobutanoate + CoA + Ferredoxin (oxidized form 4:2) <=> CO2 + H+ + Isobutyryl-CoA + Ferredoxin (reduced form 4:2)  (cytosol)

64. Phosphate acetyltransferase (PTA2), EC 2.3.1.8
   Phosphate + Propanoyl-CoA => CoA + Propanoyl phosphate  (cytosol)
   Genes: WP_005684559.1

65. Propionate kinase (PPAKr), EC 2.7.2.15
   ADP + Propanoyl phosphate <=> ATP + Propionate (n-C3:0)  (cytosol)
   Genes: WP_005688033.1 or EL173_RS11185 [WP_005692564_1]

66. Acetate-CoA ligase (ADP-forming) (ACCOAL), EC 6.2.1.13
   ATP + CoA + Propionate (n-C3:0) => ADP + Phosphate + Propanoyl-CoA  (cytosol)

67. Phosphoglycolate phosphatase (PGLYCP), EC 3.1.3.18
   2-Phosphoglycolate + H2O => Glycolate + Phosphate  (cytosol)
   Genes: WP_014569298.1

68. Phosphopentomutase (PPM), EC 5.4.2, 5.4.2.2, 5.4.2.7
   Alpha-D-Ribose 1-phosphate <=> Alpha-D-Ribose 5-phosphate  (cytosol)
   Genes: WP_005687644.1 or WP_014569078.1

69. Ribose 5-phosphate phosphatase (R5PP)
   H2O + Alpha-D-Ribose 5-phosphate => Phosphate + D-Ribose  (cytosol)
   Genes: WP_014568892.1

70. Ribokinase (RBK), EC 2.7.1.15
   ATP + D-Ribose => ADP + H+ + Alpha-D-Ribose 5-phosphate  (cytosol)
   Genes: WP_014569041.1

71. L-rhamnose isomerase (RMI), EC 5.3.1.14
   L-Rhamnose <=> L-Rhamnulose  (cytosol)
   Genes: WP_005690867.1

72. Rhamnulokinase (RMK), EC 2.7.1.5
   ATP + L-Rhamnulose => ADP + H+ + L-Rhamnulose 1-phosphate  (cytosol)
   Genes: WP_005686566.1 or WP_005686577.1

73. Sucrose hydrolyzing enzyme (SUCR), EC 3.2.1.48
   H2O + Sucrose => D-Fructose + D-Glucose  (cytosol)
   Genes: WP_014569908.1 or WP_014570165.1

74. UDPglucose 4-epimerase (UDPG4E), EC 5.1.3.2
   UDPglucose <=> UDPgalactose  (cytosol)
   Genes: WP_005684143.1 or WP_005687208.1

75. Xylose isomerase (XYLI1), EC 5.3.1.5
   D-Xylose <=> D-Xylulose  (cytosol)

76. Xylulokinase (XYLK), EC 2.7.1.17
   ATP + D-Xylulose => ADP + H+ + D-Xylulose 5-phosphate  (cytosol)
   Genes: WP_005687934.1 or WP_005688037.1 or WP_014570180.1

77. Glycerol-3-phosphatase (G3PT), EC 3.1.3.21
   Glycerol 3-phosphate + H2O => Glycerol + Phosphate  (cytosol)
   Genes: WP_014568892.1

78. Glycerol dehydrogenase (GLYCDx), EC 1.1.1.6
   Glycerol + NAD+ => Dihydroxyacetone + H+ + NADH  (cytosol)
   Genes: WP_005685712.1

79. Glycerol kinase (GLYK), EC 2.7.1.30
   ATP + Glycerol => ADP + Glycerol 3-phosphate + H+  (cytosol)
   Genes: WP_005684152.1 or WP_014570154.1

Genes: WP_014569164.1, WP_005687414.1, WP_005687044.1, nagA, hprK, WP_005717692.1, WP_015765033.1, WP_014570172.1, WP_014568903.1, WP_014568909.1, WP_005686535.1, WP_014569041.1, WP_005687648.1, WP_014568892.1, WP_014569908.1, WP_014569620.1, WP_014569366.1, WP_014569009.1, WP_014570238.1, WP_014570156.1, WP_014569238.1, EL173_RS13235, WP_014569240.1, WP_014569408.1, WP_014569881.1, WP_005687935.1, WP_005685712.1, WP_005684152.1, WP_014570154.1, WP_014568996.1, WP_014569066.1, WP_014570174.1, WP_014568980.1, WP_005685771.1, iolG, WP_005687764.1, WP_014569105.1, WP_005685733.1, manA, WP_014568906.1, WP_014568933.1, WP_014570159.1, EL173_RS10425, WP_014570165.1, WP_015764892.1, EL173_RS04035, WP_005710812.1, pflB, pflA, pfkA, WP_014569246.1, WP_014569298.1, WP_014569394.1, WP_014569577.1, WP_014569367.1, WP_005688033.1, EL173_RS11185, WP_005687644.1, WP_014569078.1, WP_005684559.1, EL173_RS14060, WP_005690867.1, WP_005686566.1, WP_005686577.1, WP_014569828.1, WP_014569247.1, WP_014569198.1, WP_014569906.1, WP_005684143.1, WP_005687208.1, WP_015765089.1, WP_005687934.1, WP_005688037.1, WP_014570180.1